propanoyl-CoA degradation II in Nostoc punctiforme
Subsystem of Nostoc-punctiforme (paromita98/RECONSTRUCTION-OF-GENOME-SCALE-METABOLIC-MODEL), a genome-scale metabolic model of Nostoc punctiforme. It holds 10 reactions.

1. 3-Hydroxypropionyl-CoA hydro-lyase (rxn02181_c0), EC 4.2.1.116
   3-Hydroxypropanoyl-CoA ⇌ H2O + Acrylyl-CoA  (cytosol)
   KEGG R03045; MetaNetX MNXR100691

2. rxn02260 (rxn02260_c0), EC 3.1.2.4
   H2O + 3-Hydroxypropanoyl-CoA → 2 H+ + CoA + Hydracrylic acid  (cytosol)
   KEGG R03157; MetaNetX MNXR107991

3. 3-hydroxypropanoate:NAD+ oxidoreductase (rxn01174_c0), EC 1.1.1.59
   NAD + Hydracrylic acid ⇌ H+ + NADH + 3-Oxopropanoate  (cytosol)
   KEGG R01608; MetaNetX MNXR94902

4. 3-Oxopropanoate:NAD+ oxidoreductase (decarboxylating, CoA-acetylating) (rxn00501_c0), EC 1.2.1.18
   NAD + CoA + 3-Oxopropanoate → CO2 + NADH + Acetyl-CoA  (cytosol)
   KEGG R00705; MetaNetX MNXR101665

5. 3-Oxopropanoate:NADP+ oxidoreductase (decarboxylating, CoA-acetylating) (rxn00502_c0), EC 1.2.1.18
   NADP + CoA + 3-Oxopropanoate → CO2 + NADPH + Acetyl-CoA  (cytosol)
   KEGG R00706; MetaNetX MNXR106650

6. 3-oxopropanoate:NADP+ oxidoreductase (CoA-malonylating) (rxn00532_c0), EC 1.2.1.18
   NADP + CoA + 3-Oxopropanoate ⇌ H+ + NADPH + Malonyl-CoA  (cytosol)
   KEGG R00740; MetaNetX MNXR106663

7. rxn02261 (rxn02261_c0), EC 3.1.2.4
   H2O + 3-Hydroxypropanoyl-CoA → 2 H+ + CoA + Hydracrylic acid  (cytosol)
   KEGG R03158; MetaNetX MNXR94900

8. 3-Hydroxy-2-methylpropanoyl-CoA hydrolase (rxn02406_c0), EC 3.1.2.4
   H2O + 3-Hydroxyisobutyryl-CoA → 2 H+ + CoA + 3-Hydroxyisobutyrate  (cytosol)
   KEGG R03352; MetaNetX MNXR108112

9. (S)-3-Hydroxyisobutyryl-CoA hydrolase (rxn03433_c0), EC 3.1.2.4
   H2O + (S)-3-Hydroxyisobutyryl-CoA → H+ + CoA + 3-Hydroxyisobutyrate  (cytosol)

10. 3-Hydroxy-2-methylpropanoyl-CoA hydrolase (rxn15401_c0), EC 3.1.2.4
   H2O + 3-Hydroxyisobutyryl-CoA → 2 H+ + CoA + (2R)-3-hydroxy-2-methylpropanoate  (cytosol)